One subsystem of reduced_model_S42 (LewisLabUCSD/iCHO3K), a genome-scale metabolic model of an organism or community that the file does not name: 22 reactions and 33 genes.

- h2o + (r)-s-lactoylglutathionate(1-) => H+ + reduced glutathione + (r)-lactate in the mitochondrion. hydroxyacylglutathione hydrolase, mitochondrial (EC 3.1.2.6), encoded by Hagh.
- h2o + NAD+ + (s)-lactaldehyde => 2 H+ + NADH + (s)-lactate in the mitochondrion. lactaldehyde dehydrogenase, mitochondrial, encoded by Aldh6a1 or Aldh5a1 or Aldh4a1 or Aldh18a1 or Aldh2 or Aldh1b1.
- NADP+ + (s)-malate(2-) => co2 + NADPH + pyruvate in the cytosol. malic enzyme (NADP) (EC 1.1.1.40), encoded by Me1.
- glyceraldehyde 3-phosphate => phosphate + methylglyoxal in the cytosol. methyglyoxylate synthase 2 (from g3p), no gene assigned.
- H+ + NADPH + methylglyoxal => NADP+ + acetol cytosol in the cytosol. aldose reductase (methylglyoxal) (EC 1.1.1, 1.1.1.-), encoded by LOC100751755 or Akr1b1 or Akr1a1.
- H+ + NADPH + acetol cytosol => NADP+ + (s)-propane-1,2-diol in the cytosol. aldose reductase (acetol), encoded by LOC100751755 or Akr1b1 or Akr1a1.
- NAD+ + (s)-propane-1,2-diol => H+ + NADH + (s)-lactaldehyde in the cytosol. alcohol dehydrogenase (L-1,2-propanediol), encoded by LOC100767633 or LOC100756617 or LOC100760081 or LOC100767061 or Adh7 or Adh5 or Adhfe1 or LOC100773005.
- NAD+ + (s)-lactaldehyde => H+ + NADH + methylglyoxal in the cytosol. alcohol dehydrogenase (L-lactaldehyde) (EC 1.1.1.21, 1.1.1.6, 1.1.1.78), encoded by LOC100767633 or LOC100756617 or LOC100760081 or LOC100767061 or Adh7 or Adh5 or Adhfe1 or LOC100773005.
- H+ + NADPH + methylglyoxal => NADP+ + (r)-lactaldehyde in the cytosol. Glyoxylate Reductase (NADP+), encoded by Grhpr.
- NAD+ + (r)-lactaldehyde => H+ + NADH + methylglyoxal in the cytosol. alcohol dehydrogenase (D-lactaldehyde), encoded by LOC100767633 or LOC100756617 or LOC100760081 or LOC100767061 or Adh7 or Adh5 or Adhfe1 or LOC100773005.
- NADP+ + (r)-lactaldehyde <=> H+ + NADPH + methylglyoxal in the cytosol. D-lactaldehyde dehydrogenase, encoded by Grhpr.
- H+ + NADH + methylglyoxal => NAD+ + (r)-lactaldehyde in the cytosol. D-Lactaldehyde:NAD+ 1-oxidoreductase (EC 1.1.1.78, 1.1.1.79), encoded by Akr1b1.
- NAD+ + reduced glutathione + (r)-lactaldehyde <=> H+ + NADH + (r)-s-lactoylglutathionate(1-) in the cytosol. D-Lactaldehyde:NAD+ oxidoreductase (glutathione-formylating), encoded by Adh5.
- h2o + (r)-s-lactoylglutathionate(1-) => H+ + reduced glutathione + (r)-lactate in the cytosol. hydroxyacylglutathione hydrolase (EC 3.1.2.6), encoded by Hagh.
- reduced glutathione + methylglyoxal => (r)-s-lactoylglutathionate(1-) in the cytosol. lactoylglutathione lyase (EC 4.4.1.5), encoded by Glo1.
- h2o + NAD+ + (r)-lactaldehyde => 2 H+ + NADH + (r)-lactate in the cytosol. lactaldehyde dehydrogenase (EC 1.2.1.23, 1.2.1.3), encoded by LOC100756470 or Aldh1a3 or LOC100755596 or LOC100757658 or LOC100757371 or Aldh7a1 or Aldh9a1 or Aldh3b2 or Aldh1a2.
- H+ + NADH + (r)-lactaldehyde => NAD+ + (r)-propane-1,2-diol in the cytosol. Propane-1,2-diol:NAD+ 1-oxidoreductase, encoded by Akr1b1.
- NAD+ + (r)-propane-1,2-diol => H+ + NADH + (r)-lactaldehyde in the cytosol. alcohol dehydrogenase (D-1,2-propanediol) (EC 1.1.1.77), encoded by LOC100767633 or LOC100756617 or LOC100760081 or LOC100767061 or Adh7 or Adh5 or Adhfe1 or LOC100773005.
- H+ + NADPH + (r)-lactaldehyde => NADP+ + (r)-propane-1,2-diol in the cytosol. Propane-1,2-diol:NADP+ 1-oxidoreductase (EC 1.1.1), encoded by Akr1a1 or LOC100757262 or Akr1b8 or Akr1b1.
- H+ + NADPH + (s)-lactaldehyde => NADP+ + (r)-propane-1,2-diol in the cytosol. Propane-1, 2-Diol:NAD+ 1-Oxidoreductase, encoded by Akr1b1 or Akr1b8.
- h2o + NAD+ + (s)-lactaldehyde => 2 H+ + NADH + (s)-lactate in the cytosol. lactaldehyde dehydrogenase (EC 1.2.1.22), encoded by LOC100756470 or Aldh1a3 or LOC100755596 or LOC100757658 or LOC100757371 or Aldh7a1 or Aldh9a1 or Aldh3b2 or Aldh1a2.
- pyruvate + atp c10h12n5o13p3 + bicarbonate => H+ + oxaloacetate + adp c10h12n5o10p2 + phosphate in the mitochondrion. pyruvate carboxylase (EC 6.4.1.1), encoded by Pc.

Subsystem: PYRUVATE METABOLISM